KBase model GCF_000724485.1, a genome-scale metabolic model of Bacillus methanolicus MGA3: subsystems with one or two reactions
The model file names no subsystems; reactions are grouped by the subsystem or pathway that their identifiers have in BiGG, VMH, KEGG or MetaCyc, so a group may be only a fragment of its pathway.

1. Isochorismate pyruvate-hydrolase, EC 3.3.2.1
   H2O + Isochorismate → Pyruvate + 2,3-Dihydroxy-2,3-dihydrobenzoate  (cytosol)
   Genes: BMMGA3_RS07800
Subsystem: Biosynthesis of siderophore group nonribosomal peptides

1. S-ribosylhomocysteine lyase, EC 4.4.1.21
   S-Ribosylhomocysteine → Homocysteine + 4-5-dihydroxy-2-3-pentanedione  (cytosol)
   Genes: BMMGA3_RS13205
Subsystem: S-adenosyl-L-methionine cycle I

1. sn-glycerol 3-phosphate:ubiquinone-8 oxidoreductase, EC 1.1.5.3, 1.1.99.5
   Glycerol-3-phosphate + Ubiquinone-8 → Glycerone-phosphate + Ubiquinol-8  (cytosol)
   Genes: BMMGA3_RS09440
2. anaerobic glycerol-3-phosphate dehydrogenase, EC 1.1.5.3, 1.1.99.5
   Glycerol-3-phosphate + 2-Demethylmenaquinone 8 → Glycerone-phosphate + 2-Demethylmenaquinol 8  (cytosol)
   Genes: BMMGA3_RS09440
Subsystem: glycerol-3-phosphate to cytochrome bo oxidase electron transfer

1. diphosphate phosphohydrolase, EC 3.6.1.1
   H2O + PPi → 2 Phosphate + H+  (cytosol)
   Genes: BMMGA3_RS14070
Subsystem: (aminomethyl)phosphonate degradation

1. L-Serine hydro-lyase (adding homocysteine), EC 4.2.1.22
   L-Serine + Homocysteine ⇌ H2O + Cystathionine  (cytosol)
   Genes: BMMGA3_RS11715
Subsystem: Methionine Metabolism

1. O3-acetyl-L-serine:thiosulfate 2-amino-2-carboxyethyltransferase (reducing, L-cysteine-forming), EC 2.5.1.47, 2.5.1.49
   H2S2O3 + O-Acetyl-L-serine + trdrd → Acetate + H+ + Sulfite + L-Cysteine + trdox  (cytosol)
   Genes: BMMGA3_RS00415 and BMMGA3_RS12970
Subsystem: Cysteine Metabolism

1. D-O-Phosphoserine phosphohydrolase, EC 3.1.3.3
   H2O + D-O-Phosphoserine → Phosphate + D-Serine  (cytosol)
   Genes: BMMGA3_RS01345
Subsystem: Amino acids and related molecules

1. 1D-myo-Inositol 1-phosphate phosphohydrolase, EC 3.1.3.25
   H2O + Inositol 1-phosphate → Phosphate + L-Inositol  (cytosol)
   Genes: BMMGA3_RS05190 and BMMGA3_RS07770
2. 1D-myo-Inositol 4-phosphate phosphohydrolase, EC 3.1.3.25
   H2O + Inositol 4-phosphate → Phosphate + L-Inositol  (cytosol)
   Genes: BMMGA3_RS05190 and BMMGA3_RS07770
Subsystem: Inositol phosphate metabolism

1. dihydroorotic acid (menaquinone-8), EC 1.3.3.1
   S-Dihydroorotate + Menaquinone 8 → Orotate + Menaquinol 8  (cytosol)
   Genes: BMMGA3_RS05640 and BMMGA3_RS05635
Subsystem: Purine and Pyrimidine Biosynthesis

1. calcium transport in/out via proton antiporter, EC 2.A.19.-.-
   Ca2+ [cytosol] + H+ [extracellular space] ⇌ Ca2+ [extracellular space] + H+ [cytosol]
   Genes: BMMGA3_RS03210
Subsystem: Transport, extracellular

1. rxn04713, EC 2.8.3.-
   Succinyl-CoA + Naphthyl-2-methyl-succinic acid ⇌ Succinate + Naphthyl-2-methyl-succinyl-CoA  (cytosol)
   Genes: BMMGA3_RS09740 and BMMGA3_RS09735
Subsystem: Naphthalene degradation

1. FMNH2:NAD+ oxidoreductase, EC 1.5.1.-, 1.5.1.29, 1.5.1.39
   NADH + FMN + 2 H+ → NAD + FMNH2  (cytosol)
   Genes: BMMGA3_RS08715 and BMMGA3_RS14795
Subsystem: Butirosin and neomycin biosynthesis

1. trans-hexaprenyltranstransferase, EC 2.5.1.-, 2.5.1.30
   Isopentenyldiphosphate + all-trans-Hexaprenyl diphosphate → PPi + H+ + all-trans-Heptaprenyl diphosphate  (cytosol)
   Genes: BMMGA3_RS10335 and BMMGA3_RS10325
Subsystem: Teichoic acid biosynthesis

1. acyl-CoA:sn-glycerol-3-phosphate 1-O-acyltransferase, EC 2.3.1.15
   Glycerol-3-phosphate + strcoa → CoA + 1-octadecanoyl-sn-glycerol 3-phosphate  (cytosol)
   Genes: BMMGA3_RS05780 and BMMGA3_RS01805 and BMMGA3_RS07430
Subsystem: superpathway of phospholipid biosynthesis I (bacteria)

1. Sedoheptulose 1,7-bisphosphate D-glyceraldehyde-3-phosphate-lyase, EC 4.1.2.-, 4.1.2.13
   Sedoheptulose 1,7-bisphosphate ⇌ Glycerone-phosphate + D-Erythrose4-phosphate  (cytosol)
   Genes: BMMGA3_RS15585 and BMMGA3_RS16600
2. D-Fructose 6-phosphate:D-glyceraldehyde-3-phosphate glycolaldehyde transferase, EC 2.2.1.1
   D-fructose-6-phosphate + Glyceraldehyde3-phosphate ⇌ D-Xylulose5-phosphate + D-Erythrose4-phosphate  (cytosol)
   Genes: BMMGA3_RS16605 and BMMGA3_RS06530
Subsystem: Carbon fixation in photosynthetic organisms

1. Undecaprenyl-diphospho-N-acetylmuramoyl-(N-acetylglucosamine)-, EC 6.3.1.2
   ATP + NH3 + Undecaprenyl-diphospho-N-acetylmuramoyl-(N-acetylglucosamine)-L-alanyl-D-glutamyl-L-lysyl-D-alanyl-D-alanine → ADP + Phosphate + H+ + Undecaprenyl-diphospho-N-acetylmuramoyl-(N-acetylglucosamine)-L-alanyl-D-glutaminyl-L-lysyl-D-alanyl-D-alanine  (cytosol)
   Genes: BMMGA3_RS06415
Subsystem: Peptidoglycan Metabolism

1. Acylamide aminohydrolase, EC 3.5.1.4
   H2O + Benzamide → NH3 + Benzoate  (cytosol)
   Genes: BMMGA3_RS14800 and BMMGA3_RS13550 and BMMGA3_RS16295 and BMMGA3_RS04885
2. 4-Nitrophenyl phosphate phosphohydrolase, EC 3.1.3.1, 3.1.3.2, 3.1.3.41
   H2O + 4-Nitrophenyl phosphate → Phosphate + PNP  (cytosol)
   Genes: BMMGA3_RS03380 and BMMGA3_RS09475
Subsystem: Aminobenzoate degradation

1. FE3t4
   fe3 [extracellular space] → fe3 [cytosol]
   Genes: BMMGA3_RS08615 and BMMGA3_RS08610
2. Potassium uptake, EC 1.A.1.-.-
   K+ [extracellular space] ⇌ K+ [cytosol]
   Genes: BMMGA3_RS16145
Subsystem: Transport, Outer Membrane Porin

1. UTP:alpha-D-glucose-1-phosphate uridylyltransferase, EC 2.7.7.9
   UTP + Glucose-1-phosphate ⇌ PPi + UDP-glucose  (cytosol)
   Genes: BMMGA3_RS14595 and BMMGA3_RS15830 and BMMGA3_RS04745
2. L-Arabitol:NADP+ 1-oxidoreductase, EC 1.1.1.21
   NADP + L-Lyxitol ⇌ NADPH + H+ + L-Arabinose  (cytosol)
   Genes: BMMGA3_RS14005
Subsystem: Pentose and glucuronate interconversions

1. ATP:lipoate adenylyltransferase, EC 2.7.7.63
   ATP + Lipoate ⇌ PPi + Lipoyl-AMP  (cytosol)
   Genes: BMMGA3_RS04085
Subsystem: Lipoic acid metabolism

1. Superoxide:superoxide oxidoreductase, EC 1.15.1.1
   2 H+ + 2 O2- → O2 + H2O2  (cytosol)
   Genes: BMMGA3_RS11340 or BMMGA3_RS10575 or BMMGA3_RS13610
Subsystem: superoxide radicals degradation

1. GTP 7,8-8,9-dihydrolase, EC 3.5.4.16
   H2O + GTP → Formate + H+ + 7,8-Dihydroneopterin 3'-triphosphate  (cytosol)
   Genes: BMMGA3_RS10345 or BMMGA3_RS02165
2. 1,4-dihydroxy-2-naphthoate octaprenyltransferase, EC 2.5.1.74
   1-4-Dihydroxy-2-naphthoate + Farnesylfarnesylgeraniol → CO2 + PPi + 2-Demethylmenaquinol 8  (cytosol)
Subsystem: superpathway of chorismate metabolism

1. FAD-dependent malate dehydrogenase, EC 1.1.5.4, 1.1.99.16
   L-Malate + Ubiquinone-8 → Oxaloacetate + Ubiquinol-8  (cytosol)
   Genes: BMMGA3_RS01915
Subsystem: TCA cycle VII (acetate-producers)

1. dTDP-4-amino-4,6-dideoxy-D-glucose:2-oxoglutarate aminotransferase, EC 2.6.1.33
   2-Oxoglutarate + dTDP-4-amino-4,6-dideoxy-D-glucose ⇌ L-Glutamate + dTDP-4-oxo-6-deoxy-D-glucose  (cytosol)
   Genes: BMMGA3_RS14645
Subsystem: Polyketide sugar unit biosynthesis

1. NADH dehydrogenase (ubiquinone-8 & 3.5 protons), EC 1.6.5.3
   NADH [cytosol] + 4.5 H+ [cytosol] + Ubiquinone-8 [cytosol] ⇌ NAD [cytosol] + 3.5 H+ [extracellular space] + Ubiquinol-8 [cytosol]
   Genes: BMMGA3_RS15425 and BMMGA3_RS15385 and BMMGA3_RS15430 and BMMGA3_RS15390 and BMMGA3_RS15435 and BMMGA3_RS15395 and BMMGA3_RS15410 and BMMGA3_RS15420 and BMMGA3_RS15405 and BMMGA3_RS15400 and BMMGA3_RS15415
Subsystem: Oxidoreduction of electron transfer metabolites

1. D-Mannitol-1-phosphate:NAD+ 5-oxidoreductase, EC 1.1.1.17
   NAD + D-mannitol-1-phosphate ⇌ NADH + H+ + D-fructose-6-phosphate  (cytosol)
   Genes: BMMGA3_RS01080
Subsystem: Alternate Carbon Metabolism

1. Farnesyl diphosphate:Isopentenyl diphosphate farnesyl cistransferase, EC 2.5.1.-
   Isopentenyldiphosphate + Farnesyldiphosphate → PPi + H+ + trans,trans,cis-Geranylgeranyl diphosphate  (cytosol)
   Genes: BMMGA3_RS06110
Subsystem: rubber biosynthesis

1. D-Amino acid dehydrogenase, EC 1.4.99.1
   H2O + FAD + H+ + D-Alanine ⇌ NH3 + Pyruvate + FADH2  (cytosol)
   Genes: BMMGA3_RS01960
Subsystem: Alanine and Aspartate Metabolism

1. Phosphoenolpyruvate:glycerone phosphotransferase, EC 2.7.1.121
   Phosphoenolpyruvate + Glycerone ⇌ Pyruvate + Glycerone-phosphate  (cytosol)
   Genes: BMMGA3_RS04730 or BMMGA3_RS04730 or BMMGA3_RS04725 or BMMGA3_RS04720
Subsystem: glycerol degradation V

1. L-cysteinylglycine dipeptidase, EC 3.4.11.1, 3.4.11.2, 3.4.11.23
   H2O + Cys-Gly ⇌ Glycine + L-Cysteine  (cytosol)
   Genes: (BMMGA3_RS01875 and BMMGA3_RS03180 and BMMGA3_RS00810) or BMMGA3_RS13655 or BMMGA3_RS11050 or BMMGA3_RS03840
2. glutathione gamma-glutamylaminopeptidase, EC 2.3.2.2, 3.4.19.13
   L-Glutamate + Cys-Gly → H2O + GSH  (cytosol)
Subsystem: Glutathione metabolism

1. rxn11040, EC 1.1.1.343, 1.1.1.44
   NAD + 6-Phospho-D-gluconate ⇌ NADH + CO2 + D-Ribulose5-phosphate  (cytosol)
   Genes: BMMGA3_RS10800
Subsystem: heterolactic fermentation

1. F(1)-ATPase, EC 3.6.3.14, 7.1.2.2
   ADP [cytosol] + Phosphate [cytosol] + 4 H+ [extracellular space] ⇌ H2O [cytosol] + ATP [cytosol] + 3 H+ [cytosol]
   Genes: BMMGA3_RS15440 and BMMGA3_RS15455 and BMMGA3_RS15460 and BMMGA3_RS15445 and BMMGA3_RS15450 and BMMGA3_RS15480
Subsystem: ATP biosynthesis

1. S-adenosyl-L-methionine:uroporphyrinogen-III C-methyltransferase, EC 2.1.1.107
   S-Adenosyl-L-methionine + UroporphyrinogenIII ⇌ S-Adenosyl-homocysteine + H+ + Precorrin 1  (cytosol)
   Genes: BMMGA3_RS02550
2. S-adenosyl-L-methionine:precorrin-1 C-methyltransferase, EC 2.1.1.107
   S-Adenosyl-L-methionine + Precorrin 1 ⇌ S-Adenosyl-homocysteine + Precorrin 2  (cytosol)
   Genes: BMMGA3_RS02550
Subsystem: adenosylcobalamin biosynthesis II (aerobic)

1. alanine racemase, EC 5.1.1.1
   L-Alanine ⇌ D-Alanine  (cytosol)
   Genes: BMMGA3_RS01290
2. D-AlanineD-Alanine ligase (ADP-forming), EC 6.3.2.4
   ATP + 2 D-Alanine → ADP + Phosphate + H+ + Ala-Ala  (cytosol)
Subsystem: D-Alanine metabolism

1. dihydronicotinamide adenine dinucleotide-coenzyme Q reductase, EC 1.6.5.2, 1.6.5.3, 1.6.5.9
   NADH + H+ + Ubiquinone-8 → NAD + Ubiquinol-8  (cytosol)
   Genes: BMMGA3_RS13690 and BMMGA3_RS13715
2. fumarate reductase complex (i.e. FRD, involved in anaerobic respiration, repressed in aerobic respiration), EC 1.3.5.1, 1.3.99.1
   Succinate + Ubiquinone-8 ⇌ Fumarate + Ubiquinol-8  (cytosol)
   Genes: BMMGA3_RS12375 or BMMGA3_RS12380 or (BMMGA3_RS12375 and BMMGA3_RS12370)
Subsystem: aerobic respiration I (cytochrome c)

1. (S)-3-hydroxy-3-methylglutaryl-CoA acetoacetate-lyase (acetyl-CoA-forming), EC 4.1.3.4
   HMG-CoA ⇌ Acetyl-CoA + Acetoacetate  (cytosol)
   Genes: BMMGA3_RS10725
2. succinyl-CoA:acetoacetate CoA-transferase, EC 2.8.3.5
   Succinyl-CoA + Acetoacetate ⇌ Succinate + Acetoacetyl-CoA  (cytosol)
   Genes: BMMGA3_RS10715 or BMMGA3_RS10720
Subsystem: Synthesis and degradation of ketone bodies

1. geranylgeranyl-diphosphate:isopentenyl-diphosphate transtransferase, EC 2.5.1.81
   Isopentenyldiphosphate + Geranylgeranyl diphosphate → PPi + H+ + pendp  (cytosol)
   Genes: BMMGA3_RS10325 or BMMGA3_RS10335
Subsystem: ophiobolin F biosynthesis

1. UDP-N-acetyl-D-glucosamine:undecaprenyl-phosphate N-acetyl-D-glucosamine phosphotransferase, EC 2.7.8.33
   UDP-N-acetylglucosamine + Undecaprenylphosphate ⇌ UMP + Undecaprenyl diphospho N-acetyl-glucosamine  (cytosol)
   Genes: BMMGA3_RS14650
Subsystem: enterobacterial common antigen biosynthesis

1. PPTT, EC 2.5.1.-, 2.5.1.33
   Isopentenyldiphosphate + pendp → PPi + H+ + all-trans-Hexaprenyl diphosphate  (cytosol)
   Genes: BMMGA3_RS10325 or BMMGA3_RS10335
Subsystem: Quinone Biosynthesis

1. ATP:selenide, water phosphotransferase, EC 2.7.9.3
   H2O + ATP + Selenide ⇌ Phosphate + AMP + 2 H+ + Selenophosphate  (cytosol)
   Genes: BMMGA3_RS07010
Subsystem: Selenocompound metabolism

1. acyl-coenzyme A ligase, EC 6.2.1.3
   ATP + CoA + ocdca → PPi + AMP + H+ + strcoa  (cytosol)
   Genes: BMMGA3_RS12425 and BMMGA3_RS02425
2. acyl-coenzyme A ligase, EC 6.2.1.3
   ATP + CoA + Myristic acid → PPi + AMP + H+ + Myristoyl-CoA  (cytosol)
   Genes: BMMGA3_RS12425 and BMMGA3_RS02425
Subsystem: long-chain fatty acid activation

1. O-Succinyl-L-homoserine succinate-lyase (adding cysteine), EC 2.5.1.48
   Succinate + H+ + Cystathionine ⇌ L-Cysteine + O-Succinyl-L-homoserine  (cytosol)
   Genes: BMMGA3_RS08295
Subsystem: Methionine and cysteine metabolism

1. 3-Hydroxy-2-methylpropanoate:NAD+ oxidoreductase, EC 1.1.1.31
   NAD + 3-Hydroxyisobutyrate ⇌ NADH + H+ + 3-Oxo-2-methylpropanoate  (cytosol)
   Genes: BMMGA3_RS13935
2. 3-isopropylmalate dehydrogenase
   NAD + 2-Isopropylmalate → NADH + CO2 + 4MOP  (cytosol)
Subsystem: Valine, leucine, and isoleucine metabolism

1. 2-oxoglutarate synthase (rev), EC 1.2.7.3
   CO2 + H+ + Succinyl-CoA + Reducedferredoxin ⇌ CoA + 2-Oxoglutarate + Oxidizedferredoxin  (cytosol)
   Genes: BMMGA3_RS06340 or BMMGA3_RS06345
Subsystem: Central Metabolism

1. Succinate:(acceptor) oxidoreductase, EC 1.3.99.1
   Fumarate + FADH2 → FAD + Succinate + H+  (cytosol)
   Genes: BMMGA3_RS12380 and BMMGA3_RS12375 and BMMGA3_RS12370
Subsystem: Carbon fixation pathways in prokaryotes

1. 2-Oxoglutarate dehydrogenase complex, EC 1.2.1.M9, 1.2.4.2, 1.8.1.4
   NAD + CoA + 2-Oxoglutarate ⇌ NADH + CO2 + Succinyl-CoA  (cytosol)
   Genes: BMMGA3_RS08160 or BMMGA3_RS08155
Subsystem: superpathway of cytosolic glycolysis (plants), pyruvate dehydrogenase and TCA cycle

1. heptosyltransferase IV (LPS core synthesis)
   ADP-L-glycero-D-manno-heptose + glucosyl-glucosyl-galactosyl-glucosyl-inner core oligosaccharide lipid A ⇌ ADP + core oligosaccharide lipid A  (cytosol)
   Genes: BMMGA3_RS04785 and BMMGA3_RS04760
Subsystem: Lipopolysaccharide Biosynthesis / Recycling

1. AMID5, EC 3.5.1.4
   H2O + Acrylamide → NH3 + Acrylate  (cytosol)
   Genes: BMMGA3_RS14800 and BMMGA3_RS13550 and BMMGA3_RS16295 and BMMGA3_RS04885
Subsystem: Styrene degradation

1. adenylate kinase (Inorganic triphosphate)
   AMP + Triphosphate ⇌ ADP + PPi  (cytosol)
   Genes: BMMGA3_RS00805
Subsystem: Nucleotide Metabolism

1. (S)-dihydroorotate:quinone oxidoreductase, EC 1.3.3.1, 1.3.5.2
   S-Dihydroorotate + Ubiquinone-8 → Orotate + Ubiquinol-8  (cytosol)
   Genes: BMMGA3_RS05640 and BMMGA3_RS05635
Subsystem: superpathway of histidine, purine, and pyrimidine biosynthesis

1. Indole-3-acetamide amidohydrolase, EC 3.5.1.4
   H2O + Indole-3-acetamide → NH3 + Indoleacetate  (cytosol)
   Genes: BMMGA3_RS14800 and BMMGA3_RS13550 and BMMGA3_RS16295 and BMMGA3_RS04885
Subsystem: Tryptophan metabolism

1. ATP:Sedoheptulose 7-phosphate 1-phosphotransferase, EC 2.7.1.11
   ATP + Sedoheptulose7-phosphate ⇌ ADP + H+ + Sedoheptulose 1,7-bisphosphate  (cytosol)
   Genes: BMMGA3_RS16610 and BMMGA3_RS12630
Subsystem: sedoheptulose bisphosphate bypass

1. D-glucose-6-phosphate:NADP+ 1-oxidoreductase, EC 1.1.1.363, 1.1.1.49
   NADP + D-glucose-6-phosphate ⇌ NADPH + H+ + 6-phospho-D-glucono-1-5-lactone  (cytosol)
   Genes: BMMGA3_RS10790 and BMMGA3_RS06660
Subsystem: pentose phosphate pathway (oxidative branch) I

1. fatty-acid--CoA ligase (octadecenoate)
   ATP + CoA + octadecenoate → PPi + AMP + Octadecenoyl-CoA  (cytosol)
   Genes: BMMGA3_RS12425 and BMMGA3_RS02425
Subsystem: Fatty acid activation

1. UDP-N-acetyl-D-mannosamine:N-acetyl-beta-D-glucosaminyldiphosphoundecaprenol beta-1,4-N-acetylmannosaminyltransferase, EC 2.4.1.187
   UDP-N-acetyl-D-mannosamine + Undecaprenyl diphospho N-acetyl-glucosamine → UDP + N-Acetyl-beta-D-mannosaminyl-1,4-N-acetyl-D- glucosaminyldiphosphoundecaprenol  (cytosol)
Subsystem: poly(ribitol phosphate) wall teichoic acid biosynthesis I (B. subtilis)

1. b-ketoacyl synthetase (n-C18:1)
   15 NADPH + Acetyl-CoA + 22 H+ + 8 Malonyl-CoA → 7 H2O + 15 NADP + 9 CoA + 8 CO2 + octadecenoate  (cytosol)
Subsystem: Fatty acid synthesis

1. 4-Hydroxybenzaldehyde:NADP+ oxidoreductase, EC 1.2.1.7
   H2O + NADP + p-Hydroxybenzaldehyde → NADPH + 2 H+ + 4-Hydroxybenzoate  (cytosol)
Subsystem: Toluene degradation

1. L-Aspartate-4-semialdehyde hydro-lyase (adding pyruvate and cyclizing), EC 4.2.1.52
   Pyruvate + L-Aspartate4-semialdehyde → 2 H2O + H+ + Dihydrodipicolinate  (cytosol)
Subsystem: L-lysine biosynthesis I